tRNA charging in an organism or community that the file does not name
Subsystem of AspWSBS2006 (maureencarey/paradigm), a genome-scale metabolic model of an organism or community that the file does not name. It holds 19 reactions and 25 genes.
The model file names no subsystems; reactions are grouped by the subsystem or pathway that their identifiers have in BiGG, VMH, KEGG or MetaCyc, so a group may be only a fragment of its pathway.

- L-Alanine + ATP + TRNA(Ala) => L-Alanyl-tRNA(Ala) + AMP + Diphosphate in the cytoplasm. Alanyl-tRNA synthetase (EC 6.1.1.7), encoded by A8A55_1326-t41_1-p1 or A8A55_1945-t41_1-p1 or A8A55_3204-t41_1-p1. MetaNetX MNXR95701.
- L-Arginine + ATP + TRNA(Arg) => AMP + L-Arginyl-tRNA(Arg) + Diphosphate in the cytoplasm. Arginyl-tRNA synthetase (EC 6.1.1.19), encoded by A8A55_1192-t41_1-p1. KEGG R03646; MetaNetX MNXR95950.
- L-Aspartate + ATP + TRNA(Asp) => AMP + L-Aspartyl-tRNA(Asp) + Diphosphate in the cytoplasm. Aspartyl-tRNA synthetase (EC 6.1.1.23, 6.1.1.12), encoded by A8A55_0120-t41_1-p1. KEGG R05577; MetaNetX MNXR96101.
- ATP + L-Lysine + TRNA(Lys) => AMP + L-Lysine-tRNA (Lys) + Diphosphate in the cytoplasm. Lysyl-tRNA synthetase (EC 6.1.1.6), encoded by A8A55_0774-t41_1-p1. KEGG R03658; MetaNetX MNXR101264.
- ATP + TRNA(Val) + L-Valine => AMP + Diphosphate + L-Valyl-tRNA(Val) in the cytoplasm. Valyl-tRNA synthetase (EC 6.1.1.9), encoded by A8A55_2763-t41_1-p1 or A8A55_1027-t41_1-p1. KEGG R03665; MetaNetX MNXR105186.
- ATP + L-Phenylalanine + TRNA(Phe) => AMP + L-Phenylalanyl-tRNA(Phe) + Diphosphate in the cytoplasm. Phenylalanyl-tRNA synthetase (EC 6.1.1.20), encoded by A8A55_0999-t41_1-p1 or A8A55_0914-t41_1-p1. KEGG R03660; MetaNetX MNXR102634.
- ATP + L-Cysteine + TRNA(Cys) => AMP + L-Cysteinyl-tRNA(Cys) + Diphosphate in the cytoplasm. Cysteinyl-tRNA synthetase (EC 6.1.1.16, 6.1.1.15), encoded by A8A55_1919-t41_1-p1 or A8A55_0854-t41_1-p1. KEGG R03650; MetaNetX MNXR97018.
- ATP + L-Leucine + TRNA(Leu) => AMP + L-Leucyl-tRNA(Leu) + Diphosphate in the cytoplasm. Leucyl-tRNA synthetase (EC 6.1.1.4), encoded by A8A55_1919-t41_1-p1. KEGG R03657; MetaNetX MNXR101053.
- ATP + L-Methionine + TRNA(Met) => AMP + L-Methionyl-tRNA (Met) + Diphosphate in the cytoplasm. Methionyl-tRNA synthetase (EC 6.1.1.10), encoded by A8A55_0531-t41_1-p1 or A8A55_1919-t41_1-p1. KEGG R03659; MetaNetX MNXR101488.
- ATP + L-Threonine + TRNA(Thr) => AMP + Diphosphate + L-Threonyl-tRNA(Thr) in the cytoplasm. Threonyl-tRNA synthetase (EC 6.1.1.3), encoded by A8A55_1151-t41_1-p1. KEGG R03663; MetaNetX MNXR104848.
- ATP + TRNA(Trp) + L-Tryptophan => AMP + Diphosphate + L-Tryptophanyl-tRNA(Trp) in the cytoplasm. Tryptophanyl-tRNA synthetase (EC 6.1.1.2), encoded by A8A55_0350-t41_1-p1. KEGG R03664; MetaNetX MNXR104948.
- L-Asparagine + ATP + TRNA Asn => AMP + L-Asparaginyl-tRNA(Asn) + Diphosphate in the cytoplasm. Asparaginyl-tRNA synthetase (EC 6.1.1.22), encoded by A8A55_0300-t41_1-p1. KEGG R03648; MetaNetX MNXR96064.
- ATP + L-Glutamine + TRNA(Gln) => AMP + L-Glutaminyl-tRNA(Gln) + Diphosphate in the cytoplasm. Glutaminyl-tRNA synthetase (EC 6.1.1.18), encoded by A8A55_2685 or A8A55_0597-t41_1-p1 or A8A55_0919-t41_1-p1. KEGG R03652; MetaNetX MNXR100257.
- ATP + Glycine + TRNA(Gly) => AMP + Glycyl-tRNA(Gly) + Diphosphate in the cytoplasm. Glycyl-tRNA synthetase (EC 6.1.1.14), encoded by A8A55_2974-t41_1-p1. KEGG R03654; MetaNetX MNXR100365.
- ATP + L-Histidine + TRNA(His) => AMP + L-Histidyl-tRNA(His) + Diphosphate in the cytoplasm. Histidyl-tRNA synthetase (EC 6.1.1.21), encoded by A8A55_0564-t41_1-p1. KEGG R03655; MetaNetX MNXR100643.
- ATP + L-Isoleucine + TRNA(Ile) => AMP + L-Isoleucyl-tRNA(Ile) + Diphosphate in the cytoplasm. Isoleucyl-tRNA synthetase (EC 6.1.1.5), encoded by A8A55_2764-t41_1-p1 or A8A55_2763-t41_1-p1. KEGG R03656; MetaNetX MNXR100820.
- ATP + L-Proline + TRNA(Pro) => AMP + Diphosphate + L-Prolyl-tRNA(Pro) in the cytoplasm. Prolyl-tRNA synthetase (EC 6.1.1.15), encoded by A8A55_0778-t41_1-p1. KEGG R03661; MetaNetX MNXR103208.
- ATP + TRNA(Tyr) + L-Tyrosine => AMP + Diphosphate + L-Tyrosyl-tRNA(Tyr) in the cytoplasm. Tyrosyl-tRNA synthetase (EC 6.1.1.1), encoded by A8A55_3071-t41_1-p1. KEGG R02918; MetaNetX MNXR105001.
- L-Asparagine + ATP + TRNA Asn => AMP + L-Asparaginyl-tRNA(Asn) + H+ + Diphosphate in the cytoplasm. Asparaginyl tRNA synthetase (EC 6.1.1.22), encoded by A8A55_0300. KEGG R03648; MetaNetX MNXR96064.